Transport, ABC system in an organism or community that the file does not name
Subsystem of SRR9220378.asm1 (Gibbons-Lab/2021_microbiome_course_data), a genome-scale metabolic model of an organism or community that the file does not name. It holds 5 reactions and 11 genes.
The model file names no subsystems; reactions are grouped by the subsystem or pathway that their identifiers have in BiGG, VMH, KEGG or MetaCyc, so a group may be only a fragment of its pathway.

reaction | equation | compartment | EC | gene rule | PMID
4ABUTabcpp: GABA transport via ABC system  periplasm | 4-Aminobutanoate [periplasm] + ATP [cytosol] + H2O [cytosol] → 4-Aminobutanoate [cytosol] + ADP [cytosol] + H+ [cytosol] + Phosphate [cytosol] | several | - | k141_15_75 | -
ALAGLUabcpp: L Alaninylglutamate  LalaLglu  transport via ABC system  periplasm | L-alanine-L-glutamate [periplasm] + ATP [cytosol] + H2O [cytosol] → L-alanine-L-glutamate [cytosol] + ADP [cytosol] + H+ [cytosol] + Phosphate [cytosol] | several | - | (k141_11_38 and k141_11_39 and k141_11_70 and k141_16_528) or (k141_11_38 and k141_11_39 and k141_11_42 and k141_11_70 and k141_16_528) or (k141_11_38 and k141_11_39 and k141_11_70 and k141_16_528 and k141_6_44) | -
PACALtabcpp: Phenylacetaldehyde transport via ABC system  periplasm | ATP [cytosol] + H2O [cytosol] + Phenylacetaldehyde [periplasm] → ADP [cytosol] + H+ [cytosol] + Phenylacetaldehyde [cytosol] + Phosphate [cytosol] | several | - | k141_19_65 | -
PEAtabcpp: Phenyl ethylamine transport via ABC system  periplasm | ATP [cytosol] + H2O [cytosol] + Phenethylamine [periplasm] → ADP [cytosol] + H+ [cytosol] + Phenethylamine [cytosol] + Phosphate [cytosol] | several | - | k141_19_65 | -
UREAabcpp: Urea transport via ABC system (periplasm) | ATP [cytosol] + H2O [cytosol] + Urea [periplasm] → ADP [cytosol] + H+ [cytosol] + Phosphate [cytosol] + Urea [cytosol] | several | - | k141_12_29 and k141_12_30 and k141_12_32 | -